A KEGG organism pathway
Organism: Cupriavidus necator H16 (Prokaryotes > Bacteria > Betaproteobacteria > Cupriavidus)
Derived from the reference map by orthology, which does not show that the pathway is active here.

## Reaction sequence 1
Step 1: Phosphatidate => CDP-diacylglycerol. CTP + Phosphatidate <=> Diphosphate + CDP-diacylglycerol (R01799, EC 2.7.7.41). Catalysed by phosphatidate cytidylyltransferase: h16_A2050 (H16_A2050), h16_A2088 (H16_A2088).
Step 2: CDP-diacylglycerol => Phosphatidylserine. CDP-diacylglycerol + L-Serine <=> CMP + Phosphatidylserine (R01800, EC 2.7.8.8). Catalysed by CDP-diacylglycerol---serine O-phosphatidyltransferase: pssA (H16_A1039), h16_B1122 (H16_B1122).
Step 3: Phosphatidylserine => Phosphatidylethanolamine. Phosphatidylserine <=> Phosphatidylethanolamine + CO2 (R02055, EC 4.1.1.65). Catalysed by phosphatidylserine decarboxylase: psd (H16_A1038).

## Further reactions
- Phosphatidylcholine => Phosphatidate. Phosphatidylcholine + H2O <=> Phosphatidate + Choline (R01310, EC 3.1.4.4). Catalysed by phospholipase D1/2: h16_B0932 (H16_B0932).
- 1,2-Diacyl-sn-glycerol => Phosphatidate. ATP + 1,2-Diacyl-sn-glycerol <=> ADP + Phosphatidate (R02240, EC 2.7.1.107). Catalysed by diacylglycerol kinase (ATP): dgkA (H16_A1027).
- Phosphatidylcholine => Choline phosphate + 1,2-Diacyl-sn-glycerol. Phosphatidylcholine + H2O <=> 1,2-Diacyl-sn-glycerol + Choline phosphate (R01312, EC 3.1.4.3). Catalysed by phospholipase C: plcN1 (H16_A2724), plcN2 (H16_B0534), plcN3 (H16_B1067), plcN4 (H16_B1166).
- sn-Glycero-3-phosphocholine => sn-Glycerol 3-phosphate + Choline. sn-Glycero-3-phosphocholine + H2O <=> Choline + sn-Glycerol 3-phosphate (R01030, EC 3.1.4.46). Catalysed by glycerophosphoryl diester phosphodiesterase: gdpD (H16_A0499), ugpQ (H16_A2326).
- sn-Glycerol 3-phosphate <=> Glycerone phosphate. sn-Glycerol 3-phosphate + NAD+ <=> Glycerone phosphate + NADH + H+ (R00842, EC 1.1.1.94). Catalysed by glycerol-3-phosphate dehydrogenase (NAD(P)+): gpsA (H16_A0336).
- 1-Acyl-sn-glycerol 3-phosphate => Phosphatidate. Phosphatidate + CoA <=> 1-Acyl-sn-glycerol 3-phosphate + Acyl-CoA (R02241, EC 2.3.1.51). Catalysed by 1-acyl-sn-glycerol-3-phosphate acyltransferase: plsC1 (H16_A0519), plsC2 (H16_A2911).
- sn-Glycerol 3-phosphate <=> Glycerone phosphate. sn-Glycerol 3-phosphate + NADP+ <=> Glycerone phosphate + NADPH + H+ (R00844, EC 1.1.1.94). Catalysed by glycerol-3-phosphate dehydrogenase (NAD(P)+): gpsA.
- sn-Glycerol 3-phosphate <=> Glycerone phosphate. sn-Glycerol 3-phosphate + FAD <=> Glycerone phosphate + FADH2 (R00848, EC 1.1.5.3). Catalysed by glycerol-3-phosphate dehydrogenase: h16_A2508 (H16_A2508), h16_B1198 (H16_B1198).
- sn-Glycerol 3-phosphate => 1-Acyl-sn-glycerol 3-phosphate. Acyl phosphate + sn-Glycerol 3-phosphate <=> 1-Acyl-sn-glycerol 3-phosphate + Orthophosphate (R12241, EC 2.3.1.275). Catalysed by acyl phosphate:glycerol-3-phosphate acyltransferase: h16_A0588 (H16_A0588).
- Phosphatidylethanolamine => Phosphatidate. Phosphatidylethanolamine + H2O <=> Ethanolamine + Phosphatidate (R02051, EC 3.1.4.4). Catalysed by phospholipase D1/2: h16_B0932.
- Phosphatidylethanolamine => Ethanolamine phosphate + 1,2-Diacyl-sn-glycerol. Phosphatidylethanolamine + H2O <=> 1,2-Diacyl-sn-glycerol + Ethanolamine phosphate (R02052, EC 3.1.4.3). Catalysed by phospholipase C: plcN1, plcN2, plcN3, plcN4.
- Ethanolamine <=> Acetaldehyde. Ethanolamine <=> Acetaldehyde + Ammonia (R00749, EC 4.3.1.7). Catalysed by ethanolamine ammonia-lyase large subunit: eutB (H16_B0096); ethanolamine ammonia-lyase small subunit: eutC (H16_B0097).
- sn-Glycero-3-phosphoethanolamine => Ethanolamine + sn-Glycerol 3-phosphate. sn-Glycero-3-phosphoethanolamine + H2O <=> Ethanolamine + sn-Glycerol 3-phosphate (R01470, EC 3.1.4.46). Catalysed by glycerophosphoryl diester phosphodiesterase: gdpD, ugpQ.
- CDP-diacylglycerol => Phosphatidate. CDP-diacylglycerol + H2O <=> CMP + Phosphatidate (R01797, EC 3.6.1.26). Catalysed by CDP-diacylglycerol pyrophosphatase: h16_B2144 (H16_B2144).
- CDP-diacylglycerol => Phosphatidylglycerophosphate. CDP-diacylglycerol + sn-Glycerol 3-phosphate <=> CMP + Phosphatidylglycerophosphate (R01801, EC 2.7.8.5). Catalysed by CDP-diacylglycerol---glycerol-3-phosphate 3-phosphatidyltransferase: h16_A2546 (H16_A2546).
- Phosphatidylglycerophosphate => Phosphatidylglycerol. Phosphatidylglycerophosphate + H2O <=> Phosphatidylglycerol + Orthophosphate (R02029, EC 3.1.3.27). Catalysed by phosphatidylglycerophosphatase A: pgpA (H16_A3155).
- Phosphatidylglycerol => 1,2-Diacyl-sn-glycerol + 1,2-Diacyl-sn-glycerol. Phosphatidylglycerol + H2O <=> 1,2-Diacyl-sn-glycerol + sn-Glycerol 3-phosphate (R02027, EC 3.1.4.3). Catalysed by phospholipase C: plcN1, plcN2, plcN3, plcN4.
- Phosphatidylglycerol => Cardiolipin. 2 Phosphatidylglycerol <=> Cardiolipin + Glycerol (R07390, EC 2.7.8.-). Catalysed by cardiolipin synthase A/B: h16_A0458 (H16_A0458), h16_B1255 (H16_B1255).
- Phosphatidylglycerol => Cardiolipin. Phosphatidylglycerol + Phosphatidylethanolamine <=> Cardiolipin + Ethanolamine (R11062, EC 2.7.8.-). Catalysed by cardiolipin synthase C: h16_B1107 (H16_B1107), h16_B2471 (H16_B2471).

This pathway is Glycerophospholipid metabolism - Cupriavidus necator H16.
KEGG pathway reh00564
Class: Metabolism > Lipid metabolism

## Modules complete in this genome
- Phosphatidylethanolamine (PE) biosynthesis, PA => PS => PE (M00093)
